# Peptidoglycan biosynthesis - Nitrosomonas sp. Is79A3
KEGG pathway nii00550
Organism: Nitrosomonas sp. Is79A3 (Prokaryotes > Bacteria > Betaproteobacteria > Nitrosomonas)
Genes are placed on KEGG's reference pathway by orthology. The organism may not use every step.
Only part of this genome's gene assignments is listed here.
Class: Metabolism > Glycan biosynthesis and metabolism

## Reactions
- UDP-N-acetyl-alpha-D-glucosamine => UDP-N-acetyl-3-(1-carboxyvinyl)-D-glucosamine. Phosphoenolpyruvate + UDP-N-acetyl-alpha-D-glucosamine <=> UDP-N-acetyl-3-(1-carboxyvinyl)-D-glucosamine + Orthophosphate (R00660, EC 2.5.1.7). Catalysed by UDP-N-acetylglucosamine 1-carboxyvinyltransferase: Nit79A3_2089.
- UDP-N-acetyl-3-(1-carboxyvinyl)-D-glucosamine => UDP-N-acetylmuramate. UDP-N-acetylmuramate + NAD+ <=> UDP-N-acetyl-3-(1-carboxyvinyl)-D-glucosamine + NADH + H+ (R03191, EC 1.3.1.98). Catalysed by UDP-N-acetylmuramate dehydrogenase: Nit79A3_3538.
- UDP-N-acetylmuramate => UDP-N-acetylmuramoyl-L-alanine. ATP + UDP-N-acetylmuramate + L-Alanine <=> ADP + Orthophosphate + UDP-N-acetylmuramoyl-L-alanine (R03193, EC 6.3.2.8). Catalysed by UDP-N-acetylmuramate--alanine ligase: Nit79A3_3537.
- UDP-N-acetylmuramoyl-L-alanine => UDP-N-acetylmuramoyl-L-alanyl-D-glutamate. ATP + UDP-N-acetylmuramoyl-L-alanine + D-Glutamate <=> ADP + Orthophosphate + UDP-N-acetylmuramoyl-L-alanyl-D-glutamate (R02783, EC 6.3.2.9). Catalysed by UDP-N-acetylmuramoylalanine--D-glutamate ligase: Nit79A3_3534.
- UDP-N-acetylmuramoyl-L-alanyl-gamma-D-glutamyl-L-lysine + D-Alanyl-D-alanine => UDPMurNAc(oyl-L-Ala-D-gamma-Glu-L-Lys-D-Ala-D-Ala). ATP + UDP-N-acetylmuramoyl-L-alanyl-gamma-D-glutamyl-L-lysine + D-Alanyl-D-alanine <=> ADP + Orthophosphate + UDPMurNAc(oyl-L-Ala-D-gamma-Glu-L-Lys-D-Ala-D-Ala) (R04573, EC 6.3.2.10). Catalysed by UDP-N-acetylmuramoyl-tripeptide--D-alanyl-D-alanine ligase: Nit79A3_3532.
- UDPMurNAc(oyl-L-Ala-D-gamma-Glu-L-Lys-D-Ala-D-Ala) + di-trans,poly-cis-Undecaprenyl phosphate => MurAc(oyl-L-Ala-D-gamma-Glu-L-Lys-D-Ala-D-Ala)-diphospho-undecaprenol. UDPMurNAc(oyl-L-Ala-D-gamma-Glu-L-Lys-D-Ala-D-Ala) + di-trans,poly-cis-Undecaprenyl phosphate <=> UMP + MurAc(oyl-L-Ala-D-gamma-Glu-L-Lys-D-Ala-D-Ala)-diphospho-undecaprenol (R05629, EC 2.7.8.13). Catalysed by phospho-N-acetylmuramoyl-pentapeptide-transferase: Nit79A3_3533.
- MurAc(oyl-L-Ala-D-gamma-Glu-L-Lys-D-Ala-D-Ala)-diphospho-undecaprenol => Undecaprenyl-diphospho-N-acetylmuramoyl-(N-acetylglucosamine)-L-alanyl-gamma-D-glutamyl-L-lysyl-D-alanyl-D-alanine. MurAc(oyl-L-Ala-D-gamma-Glu-L-Lys-D-Ala-D-Ala)-diphospho-undecaprenol + UDP-N-acetyl-alpha-D-glucosamine <=> Undecaprenyl-diphospho-N-acetylmuramoyl-(N-acetylglucosamine)-L-alanyl-gamma-D-glutamyl-L-lysyl-D-alanyl-D-alanine + UDP (R05662, EC 2.4.1.227). Catalysed by UDP-N-acetylglucosamine--N-acetylmuramyl-(pentapeptide) pyrophosphoryl-undecaprenol N-acetylglucosamine transferase: Nit79A3_3536.
- UDP-N-acetylmuramoyl-L-alanyl-D-glutamate => UDP-N-acetylmuramoyl-L-alanyl-gamma-D-glutamyl-meso-2,6-diaminopimelate. ATP + UDP-N-acetylmuramoyl-L-alanyl-D-glutamate + meso-2,6-Diaminoheptanedioate <=> ADP + Orthophosphate + UDP-N-acetylmuramoyl-L-alanyl-gamma-D-glutamyl-meso-2,6-diaminopimelate (R02788, EC 6.3.2.13). Catalysed by UDP-N-acetylmuramoyl-L-alanyl-D-glutamate--2,6-diaminopimelate ligase: Nit79A3_3531.
- UDP-N-acetylmuramoyl-L-alanyl-gamma-D-glutamyl-meso-2,6-diaminopimelate + D-Alanyl-D-alanine => UDP-N-acetylmuramoyl-L-alanyl-D-glutamyl-6-carboxy-L-lysyl-D-alanyl-D-alanine. ATP + UDP-N-acetylmuramoyl-L-alanyl-gamma-D-glutamyl-meso-2,6-diaminopimelate + D-Alanyl-D-alanine <=> ADP + Orthophosphate + UDP-N-acetylmuramoyl-L-alanyl-D-glutamyl-6-carboxy-L-lysyl-D-alanyl-D-alanine (R04617, EC 6.3.2.10). Catalysed by UDP-N-acetylmuramoyl-tripeptide--D-alanyl-D-alanine ligase: Nit79A3_3532.
- UDP-N-acetylmuramoyl-L-alanyl-D-glutamyl-6-carboxy-L-lysyl-D-alanyl-D-alanine + di-trans,poly-cis-Undecaprenyl phosphate => Undecaprenyl-diphospho-N-acetylmuramoyl-L-alanyl-D-glutamyl-meso-2,6-diaminopimeloyl-D-alanyl-D-alanine. UDP-N-acetylmuramoyl-L-alanyl-D-glutamyl-6-carboxy-L-lysyl-D-alanyl-D-alanine + di-trans,poly-cis-Undecaprenyl phosphate <=> UMP + Undecaprenyl-diphospho-N-acetylmuramoyl-L-alanyl-D-glutamyl-meso-2,6-diaminopimeloyl-D-alanyl-D-alanine (R05630, EC 2.7.8.13). Catalysed by phospho-N-acetylmuramoyl-pentapeptide-transferase: Nit79A3_3533.
- Undecaprenyl-diphospho-N-acetylmuramoyl-L-alanyl-D-glutamyl-meso-2,6-diaminopimeloyl-D-alanyl-D-alanine => Undecaprenyl-diphospho-N-acetylmuramoyl-(N-acetylglucosamine)-L-alanyl-D-glutamyl-meso-2,6-diaminopimeloyl-D-alanyl-D-alanine. Undecaprenyl-diphospho-N-acetylmuramoyl-L-alanyl-D-glutamyl-meso-2,6-diaminopimeloyl-D-alanyl-D-alanine + UDP-N-acetyl-alpha-D-glucosamine <=> Undecaprenyl-diphospho-N-acetylmuramoyl-(N-acetylglucosamine)-L-alanyl-D-glutamyl-meso-2,6-diaminopimeloyl-D-alanyl-D-alanine + UDP (R05032, EC 2.4.1.227). Catalysed by UDP-N-acetylglucosamine--N-acetylmuramyl-(pentapeptide) pyrophosphoryl-undecaprenol N-acetylglucosamine transferase: Nit79A3_3536.
- UDP-N-acetyl-3-(1-carboxyvinyl)-D-glucosamine => UDP-N-acetylmuramate. UDP-N-acetylmuramate + NADP+ <=> UDP-N-acetyl-3-(1-carboxyvinyl)-D-glucosamine + NADPH + H+ (R03192, EC 1.3.1.98). Catalysed by UDP-N-acetylmuramate dehydrogenase: Nit79A3_3538.
- D-Alanine <=> D-Alanyl-D-alanine. ATP + 2 D-Alanine <=> ADP + Orthophosphate + D-Alanyl-D-alanine (R01150, EC 6.3.2.4). Catalysed by D-alanine-D-alanine ligase: Nit79A3_3539.
- trans,trans-Farnesyl diphosphate => di-trans,poly-cis-Undecaprenyl diphosphate. trans,trans-Farnesyl diphosphate + 8 Isopentenyl diphosphate <=> di-trans,poly-cis-Undecaprenyl diphosphate + 8 Diphosphate (R06447, EC 2.5.1.31). Catalysed by undecaprenyl diphosphate synthase: Nit79A3_3473.
- di-trans,poly-cis-Undecaprenyl diphosphate => di-trans,poly-cis-Undecaprenyl phosphate. di-trans,poly-cis-Undecaprenyl diphosphate + H2O <=> di-trans,poly-cis-Undecaprenyl phosphate + Orthophosphate (R05627, EC 3.6.1.27). Catalysed by undecaprenyl-diphosphatase: Nit79A3_3553.

## Other genes on the map
- Nit79A3_3530: penicillin-binding protein transpeptidase [K03587; EC 3.4.16.4]
- Nit79A3_3535: cell division protein FtsW [K03588; EC 2.4.99.28]
- Nit79A3_2789: penicillin-binding protein, 1A family [K05366; EC 2.4.99.28, 3.4.16.4]
- Nit79A3_0889: penicillin-binding protein 2 [K05515; EC 3.4.16.4]
- Nit79A3_0890: rod shape-determining protein RodA [K05837; EC 2.4.99.28]
- Nit79A3_2237: peptidase S11 D-alanyl-D-alanine carboxypeptidase 1 [K07258; EC 3.4.16.4]
- Nit79A3_2709: peptidase S11 D-alanyl-D-alanine carboxypeptidase 1 [K07258; EC 3.4.16.4]
- Nit79A3_1690: D-alanyl-D-alanine carboxypeptidase/D-alanyl-D-alanine-endopeptidase [K07259; EC 3.4.16.4, 3.4.21.-]
